Pathway: Pyrimidine metabolism - Pseudomonas putida BIRD-1
KEGG pathway ppb00240
Organism: Pseudomonas putida BIRD-1 (Prokaryotes > Bacteria > other Gammaproteobacteria > Pseudomonas)
Derived from the reference map by orthology, which does not show that the pathway is active here.
Class: Metabolism > Nucleotide metabolism

Pyrimidine degradation, uracil => beta-alanine, thymine => 3-aminoisobutanoate (module M00046, complete in this genome):
1) Uracil <=> 5,6-Dihydrouracil. 5,6-Dihydrouracil + NAD+ <=> Uracil + NADH + H+ (R00977, EC 1.3.1.1). Catalysed by dihydropyrimidine dehydrogenase (NAD+) subunit PreT: PPUBIRD1_1783; dihydropyrimidine dehydrogenase (NAD+) subunit PreA: PPUBIRD1_1782.
2) 5,6-Dihydrouracil <=> 3-Ureidopropionate. 5,6-Dihydrouracil + H2O <=> 3-Ureidopropionate (R02269, EC 3.5.2.2). Catalysed by dihydropyrimidinase: PPUBIRD1_1784.
3) 3-Ureidopropionate => beta-Alanine. 3-Ureidopropionate + H2O <=> beta-Alanine + CO2 + Ammonia (R00905, EC 3.5.1.6). Catalysed by beta-ureidopropionase / N-carbamoyl-L-amino-acid hydrolase: PPUBIRD1_3138, PPUBIRD1_0665, PPUBIRD1_1786.
4) New starting compound: Thymine <=> (R)-5,6-Dihydrothymine. (R)-5,6-Dihydrothymine + NAD+ <=> Thymine + NADH + H+ (R11026, EC 1.3.1.1). Catalysed by dihydropyrimidine dehydrogenase (NAD+) subunit PreT: PPUBIRD1_1783; dihydropyrimidine dehydrogenase (NAD+) subunit PreA: PPUBIRD1_1782.
5) (R)-5,6-Dihydrothymine <=> (R)-3-Ureidoisobutyrate. (R)-5,6-Dihydrothymine + H2O <=> (R)-3-Ureidoisobutyrate (R03055, EC 3.5.2.2). Catalysed by dihydropyrimidinase: PPUBIRD1_1784.
6) (R)-3-Ureidoisobutyrate => (R)-3-Amino-2-methylpropanoate. (R)-3-Ureidoisobutyrate + H2O <=> (R)-3-Amino-2-methylpropanoate + CO2 + Ammonia (R04666, EC 3.5.1.6). Catalysed by beta-ureidopropionase / N-carbamoyl-L-amino-acid hydrolase: PPUBIRD1_3138, PPUBIRD1_0665, PPUBIRD1_1786.

Pyrimidine deoxyribonucleotide biosynthesis, UDP => dTTP (module M00938, complete in this genome):
1) UDP => dUDP. dUDP + Thioredoxin disulfide + H2O <=> Thioredoxin + UDP (R02018, EC 1.17.4.1). Catalysed by ribonucleoside-diphosphate reductase alpha chain: nrdA (PPUBIRD1_1220); ribonucleoside-diphosphate reductase beta chain: nrdB (PPUBIRD1_1218).
2) dUDP <=> dUTP. ATP + dUDP <=> ADP + dUTP (R02331, EC 2.7.4.6). Catalysed by nucleoside-diphosphate kinase: ndk (PPUBIRD1_0900).
3) dUTP => dUMP. dUTP + H2O <=> dUMP + Diphosphate (R02100, EC 3.6.1.23). Catalysed by dUTP diphosphatase: dut (PPUBIRD1_5080).
4) dUMP => dTMP. dUMP + 5,10-Methylenetetrahydrofolate <=> Dihydrofolate + dTMP (R02101, EC 2.1.1.45). Catalysed by thymidylate synthase: thyA (PPUBIRD1_4932).
5) dTMP => dTDP. ATP + dTMP <=> ADP + dTDP (R02094, EC 2.7.4.9). Catalysed by dTMP kinase: tmk (PPUBIRD1_3704).
6) dTDP <=> dTTP. ATP + dTDP <=> ADP + dTTP (R02093, EC 2.7.4.6). Catalysed by nucleoside-diphosphate kinase: ndk.

Pyrimidine ribonucleotide biosynthesis, UMP => UDP/UTP,CDP/CTP (module M00052, complete in this genome):
1) UMP <=> UDP. ATP + UMP <=> ADP + UDP (R00158, EC 2.7.4.22). Catalysed by uridylate kinase: pyrH (PPUBIRD1_4022).
2) UDP <=> UTP. ATP + UDP <=> ADP + UTP (R00156, EC 2.7.4.6). Catalysed by nucleoside-diphosphate kinase: ndk.
3) UTP => CTP. ATP + UTP + Ammonia <=> ADP + Orthophosphate + CTP (R00571, EC 6.3.4.2). Catalysed by CTP synthase: pyrG (PPUBIRD1_4005). Alternatively: ATP + UTP + L-Glutamine + H2O <=> ADP + Orthophosphate + CTP + L-Glutamate (R00573, EC 6.3.4.2). Catalysed by CTP synthase: pyrG.
4) CTP <=> CDP. ATP + CDP <=> ADP + CTP (R00570, EC 2.7.4.6). Catalysed by nucleoside-diphosphate kinase: ndk.

Deoxyribonucleotide biosynthesis, ADP/GDP/CDP/UDP => dATP/dGTP/dCTP/dUTP (module M00053, complete in this genome):
1) ADP => dADP. dADP + Thioredoxin disulfide + H2O <=> Thioredoxin + ADP (R02017, EC 1.17.4.1). Catalysed by ribonucleoside-diphosphate reductase alpha chain: nrdA; ribonucleoside-diphosphate reductase beta chain: nrdB.
2) dADP => dATP. ATP + dADP <=> ADP + dATP (R01137, EC 2.7.4.6). Catalysed by nucleoside-diphosphate kinase: ndk.
3) New starting compound: GDP => dGDP. dGDP + Thioredoxin disulfide + H2O <=> GDP + Thioredoxin (R02019, EC 1.17.4.1). Catalysed by ribonucleoside-diphosphate reductase alpha chain: nrdA; ribonucleoside-diphosphate reductase beta chain: nrdB.
4) dGDP => dGTP. ATP + dGDP <=> ADP + dGTP (R01857, EC 2.7.4.6). Catalysed by nucleoside-diphosphate kinase: ndk.
5) New starting compound: CDP => dCDP. dCDP + Thioredoxin disulfide + H2O <=> Thioredoxin + CDP (R02024, EC 1.17.4.1). Catalysed by ribonucleoside-diphosphate reductase alpha chain: nrdA; ribonucleoside-diphosphate reductase beta chain: nrdB.
6) dCDP <=> dCTP. ATP + dCDP <=> ADP + dCTP (R02326, EC 2.7.4.6). Catalysed by nucleoside-diphosphate kinase: ndk.
7) New starting compound: UDP => dUDP. Reaction R02018 (nrdA, nrdB), as in step 1 of module M00938.
8) dUDP <=> dUTP. Reaction R02331 (ndk), as in step 2 of module M00938.

De novo pyrimidine biosynthesis, glutamine (+ PRPP) => UMP (module M00051, partly present):
1) L-Glutamine => Carbamoyl phosphate. 2 ATP + L-Glutamine + HCO3- + H2O <=> 2 ADP + Orthophosphate + L-Glutamate + Carbamoyl phosphate (R00575, EC 6.3.5.5). Catalysed by carbamoyl-phosphate synthase large subunit: carB (PPUBIRD1_4425); carbamoyl-phosphate synthase small subunit: PPUBIRD1_4426.
2) Carbamoyl phosphate => N-Carbamoyl-L-aspartate. Carbamoyl phosphate + L-Aspartate <=> Orthophosphate + N-Carbamoyl-L-aspartate (R01397, EC 2.1.3.2). Catalysed by aspartate carbamoyltransferase catalytic subunit: pyrB (PPUBIRD1_4786).
3) N-Carbamoyl-L-aspartate <=> (S)-Dihydroorotate. (S)-Dihydroorotate + H2O <=> N-Carbamoyl-L-aspartate (R01993, EC 3.5.2.3). Catalysed by dihydroorotase: pyrC (PPUBIRD1_1136), pyrC_2 (PPUBIRD1_4787).
4) (S)-Dihydroorotate <=> Orotate. (S)-Dihydroorotate + Quinone <=> Orotate + Hydroquinone (R01868, EC 1.3.5.2). Catalysed by dihydroorotate dehydrogenase: pyrD (PPUBIRD1_3557).
5) Orotate + 5-Phospho-alpha-D-ribose 1-diphosphate <=> Orotidine 5'-phosphate. Orotidine 5'-phosphate + Diphosphate <=> Orotate + 5-Phospho-alpha-D-ribose 1-diphosphate (R01870, EC 2.4.2.10). Catalysed by orotate phosphoribosyltransferase: pyrE (PPUBIRD1_5084).
6) Orotidine 5'-phosphate => UMP. Orotidine 5'-phosphate <=> UMP + CO2 (R00965, EC 4.1.1.23). Catalysed by orotidine-5'-phosphate decarboxylase: pyrF (PPUBIRD1_3797).

Further reactions:
* Uracil => (Z)-3-Ureidoacrylate peracid. Uracil + Reduced FMN + Oxygen <=> (Z)-3-Ureidoacrylate peracid + FMN (R09936, EC 1.14.99.46). Catalysed by flavin reductase: PPUBIRD1_2444.
* 3-Oxopropanoate => 3-Hydroxypropanoate. 3-Hydroxypropanoate + NADP+ <=> 3-Oxopropanoate + NADPH + H+ (R09289, EC 1.1.1.-). Catalysed by 3-hydroxy acid dehydrogenase / malonic semialdehyde reductase: PPUBIRD1_0526.
* Uracil => UMP. UMP + Diphosphate <=> Uracil + 5-Phospho-alpha-D-ribose 1-diphosphate (R00966, EC 2.4.2.9). Catalysed by uracil phosphoribosyltransferase: upp (PPUBIRD1_0792); pyrimidine operon attenuation protein / uracil phosphoribosyltransferase: pyrR (PPUBIRD1_4785).
* UMP => Uridine. UMP + H2O <=> Uridine + Orthophosphate (R00963, EC 3.1.3.5). Catalysed by 5'-nucleotidase: PPUBIRD1_3154, PPUBIRD1_4143; 5'/3'-nucleotidase: surE (PPUBIRD1_3995).
* UMP => Uracil. UMP + H2O <=> Uracil + D-Ribose 5-phosphate (R12955, EC 3.2.2.10). Catalysed by pyrimidine/purine-5'-nucleotide nucleosidase: PPUBIRD1_2066.
* Uridine <=> Uracil. Uridine + Orthophosphate <=> Uracil + alpha-D-Ribose 1-phosphate (R01876, EC 2.4.2.2). Catalysed by purine/pyrimidine-nucleoside phosphorylase: PPUBIRD1_1608.
* dUMP => dUDP. ATP + dUMP <=> ADP + dUDP (R02098, EC 2.7.4.9). Catalysed by dTMP kinase: tmk.
* dUMP => Deoxyuridine. dUMP + H2O <=> Deoxyuridine + Orthophosphate (R02102, EC 3.1.3.5). Catalysed by 5'-nucleotidase: PPUBIRD1_3154, PPUBIRD1_4143; 5'/3'-nucleotidase: surE.
* dTMP => Thymidine. dTMP + H2O <=> Thymidine + Orthophosphate (R01569, EC 3.1.3.5). Catalysed by 5'-nucleotidase: PPUBIRD1_3154, PPUBIRD1_4143; 5'/3'-nucleotidase: surE.
* dTMP => Thymine. dTMP + H2O <=> Thymine + 2-Deoxy-D-ribose 1-phosphate (R12956, EC 3.2.2.10). Catalysed by pyrimidine/purine-5'-nucleotide nucleosidase: PPUBIRD1_2066.
* Thymidine <=> Thymine + 2-Deoxy-D-ribose 1-phosphate. Thymidine + Orthophosphate <=> Thymine + 2-Deoxy-D-ribose 1-phosphate (R01570, EC 2.4.2.2). Catalysed by purine/pyrimidine-nucleoside phosphorylase: PPUBIRD1_1608.
* dTTP => dTMP. dTTP + H2O <=> dTMP + Diphosphate (R11323, EC 3.6.1.9, 3.6.1.-). Catalysed by nucleoside triphosphate diphosphatase: mazG (PPUBIRD1_3960); nucleoside triphosphate pyrophosphatase: maf (PPUBIRD1_0988).
* UTP => UMP. UTP + H2O <=> UMP + Diphosphate (R00662, EC 3.6.1.9, 3.6.1.-). Catalysed by nucleoside triphosphate diphosphatase: mazG; nucleoside triphosphate pyrophosphatase: maf; UTP pyrophosphatase: PPUBIRD1_4742.
* CTP => CMP. CTP + H2O <=> CMP + Diphosphate (R00515, EC 3.6.1.9, 3.6.1.-). Catalysed by nucleoside triphosphate diphosphatase: mazG; nucleoside triphosphate pyrophosphatase: maf.
* CMP => Cytosine. CMP + H2O <=> Cytosine + D-Ribose 5-phosphate (R00510, EC 3.2.2.10). Catalysed by pyrimidine/purine-5'-nucleotide nucleosidase: PPUBIRD1_2066.
* Cytosine => Uracil. Cytosine + H2O <=> Uracil + Ammonia (R00974, EC 3.5.4.1). Catalysed by cytosine/creatinine deaminase: PPUBIRD1_2549.
* Cytosine <=> Cytidine. Cytidine + Orthophosphate <=> Cytosine + alpha-D-Ribose 1-phosphate (R02296, EC 2.4.2.2). Catalysed by purine/pyrimidine-nucleoside phosphorylase: PPUBIRD1_1608.
* CMP => Cytidine. CMP + H2O <=> Cytidine + Orthophosphate (R00511, EC 3.1.3.5). Catalysed by 5'-nucleotidase: PPUBIRD1_3154, PPUBIRD1_4143; 5'/3'-nucleotidase: surE.
* CMP <=> CDP. ATP + CMP <=> ADP + CDP (R00512, EC 2.7.4.25). Catalysed by CMP/dCMP kinase: cmk (PPUBIRD1_3842).
* dCMP => Deoxycytidine. dCMP + H2O <=> Deoxycytidine + Orthophosphate (R01664, EC 3.1.3.5). Catalysed by 5'-nucleotidase: PPUBIRD1_3154, PPUBIRD1_4143; 5'/3'-nucleotidase: surE.
* dCMP <=> dCDP. ATP + dCMP <=> ADP + dCDP (R01665, EC 2.7.4.25). Catalysed by CMP/dCMP kinase: cmk.
* 2'-Deoxy-5-hydroxymethylcytidine-5'-diphosphate => 2'-Deoxy-5-hydroxymethylcytidine-5'-triphosphate. 2'-Deoxy-5-hydroxymethylcytidine-5'-diphosphate + ATP <=> 2'-Deoxy-5-hydroxymethylcytidine-5'-triphosphate + ADP (R00139, EC 2.7.4.6). Catalysed by nucleoside-diphosphate kinase: ndk.
* dCTP => dUTP. dCTP + H2O <=> dUTP + Ammonia (R02325, EC 3.5.4.13). Catalysed by dCTP deaminase: dcd (PPUBIRD1_1150).
* 5-Methylcytosine => Thymine. 5-Methylcytosine + H2O <=> Thymine + Ammonia (R01411, EC 3.5.4.1). Catalysed by cytosine/creatinine deaminase: PPUBIRD1_2549.
* 3'-UMP => Uridine. 3'-UMP + H2O <=> Uridine + Orthophosphate (R01877, EC 3.1.3.6). Catalysed by 5'/3'-nucleotidase: surE.
* 3'-CMP => Cytidine. 3'-CMP + H2O <=> Cytidine + Orthophosphate (R02370, EC 3.1.3.6). Catalysed by 5'/3'-nucleotidase: surE.

Compounds on the reference map, across all species:
UDP; DNA; RNA; CMP; CTP; L-Glutamine; UTP; Urea; beta-Alanine; UMP; Uracil; CDP; 5-Phospho-alpha-D-ribose 1-diphosphate; Carbamoyl phosphate; Thymine; Thymidine; 3-Oxopropanoate; dCMP; Orotate; Uridine; (S)-Dihydroorotate; dTDP; dTMP; dUMP; Cytosine; Malonate; 5,6-Dihydrouracil; N-Carbamoyl-L-aspartate; dCTP; dTTP; dUTP; Cytidine; Deoxyuridine; 2-Deoxy-D-ribose 1-phosphate; dCDP; Barbiturate; Deoxycytidine; 3',5'-Cyclic CMP; 3-Hydroxypropanoate; Orotidine 5'-phosphate; Pseudouridine 5'-phosphate; (R)-3-Amino-2-methylpropanoate; dUDP; 3'-UMP; Carbamate; Pseudouridine; Methylmalonate; 2',3'-Cyclic CMP; 2',3'-Cyclic UMP; 5-Methylcytosine; 3-Ureidopropionate; 5-Hydroxymethyldeoxycytidylate; 5-Methylbarbiturate; 3'-CMP; P1,P4-Bis(5'-uridyl) tetraphosphate; 2'-Deoxy-5-hydroxymethylcytidine-5'-diphosphate; 2'-Deoxy-5-hydroxymethylcytidine-5'-triphosphate; 3-Oxo-3-ureidopropanoate; (Z)-3-Ureidoacrylate peracid; (Z)-3-Peroxyaminoacrylate; Aminoacrylate; Ureidoacrylate; 3-Oxo-3-ureidoisobutyrate; (R)-5,6-Dihydrothymine; (R)-3-Ureidoisobutyrate; 3',5'-Cyclic UMP

Modules complete in this genome:
* Pyrimidine degradation, uracil => beta-alanine, thymine => 3-aminoisobutanoate (M00046)
* Pyrimidine ribonucleotide biosynthesis, UMP => UDP/UTP,CDP/CTP (M00052)
* Deoxyribonucleotide biosynthesis, ADP/GDP/CDP/UDP => dATP/dGTP/dCTP/dUTP (M00053)
* Pyrimidine deoxyribonucleotide biosynthesis, UDP => dTTP (M00938)

Related pathways:
* Pentose phosphate pathway; Arginine biosynthesis; Alanine, aspartate and glutamate metabolism; Valine, leucine and isoleucine degradation; beta-Alanine metabolism
